One subsystem of AGORA2 Enterococcus faecium UAA949, a genome-scale metabolic model of Enterococcus faecium UAA949, version 2.01: 29 reactions and 40 genes.

reaction | equation | compartment | EC | gene rule | PMID
6-phospho-beta-glucosidase | H2O + Salicin 6-phosphate => 2-(Hydroxymethyl)phenol + D-Glucose 6-phosphate | cytosol | 3.2.1.86 | UK9_RS09800 or UK9_RS14915 or UK9_RS09805 or UK9_RS13775 | -
alpha-D-Glucose 6-phosphate ketol-isomerase | D-Glucose 6-phosphate <=> beta-D-glucose 6-phosphate | cytosol | 5.3.1.9 | UK9_RS08780 | -
beta-D-Glucose 6-phosphate ketol-isomerase | beta-D-glucose 6-phosphate <=> D-Fructose 6-phosphate | cytosol | 5.3.1.9 | UK9_RS08780 | -
Phosphofructokinase | ATP + D-Fructose 6-phosphate => ADP + D-Fructose 1,6-bisphosphate + H+ | cytosol | 2.7.1.11 | 1158644.3.1208_22.peg | -
Fructose-Bisphosphate Aldolase | D-Fructose 1,6-bisphosphate <=> Dihydroxyacetone phosphate + Glyceraldehyde 3-phosphate | cytosol | 4.1.2.13 | 1158644.3.945_5.peg | -
Triose-Phosphate Isomerase | Dihydroxyacetone phosphate <=> Glyceraldehyde 3-phosphate | cytosol | 5.3.1.1 | 1158644.3.2368_45.peg | -
Glyceraldehyde-3-Phosphate Dehydrogenase | Glyceraldehyde 3-phosphate + NAD+ + phosphate <=> 3-Phospho-D-glyceroyl phosphate + H+ + NADH | cytosol | 1.2.1.12, 1.2.1.59 | 1158644.3.1648_11.peg or 1158644.3.2370_11.peg | -
Phosphoglycerate Kinase | 3-Phospho-D-glycerate + ATP <=> 3-Phospho-D-glyceroyl phosphate + ADP | cytosol | 2.7.2.3 | 1158644.3.2369_30.peg | -
Fructose-Bisphosphatase | D-Fructose 1,6-bisphosphate + H2O => D-Fructose 6-phosphate + phosphate | cytosol | 3.1.3.11 | 1158644.3.2400_9.peg | -
Glucose-6-Phosphate Isomerase | D-Glucose 6-phosphate <=> D-Fructose 6-phosphate | cytosol | 5.3.1.9 | 1158644.3.2078_27.peg | -
phosphoglucomutase | beta D-Glucose 1-phosphate <=> beta-D-glucose 6-phosphate | cytosol | 5.4.2.2 | UK9_RS13190 or UK9_RS14995 or UK9_RS05005 or UK9_RS10990 or UK9_RS03630 | -
Phosphoglucomutase | D-Glucose 1-phosphate <=> D-Glucose 6-phosphate | cytosol | 5.4.2.2, 5.4.2.5, 5.4.2.8 | UK9_RS09790 | -
Salicin 6 phosphate glucohydrolase | H2O + Salicin 6-phosphate => 2-(Hydroxymethyl)phenol + beta-D-glucose 6-phosphate | cytosol | 3.2.1.86 | UK9_RS09800 or UK9_RS13775 or UK9_RS09805 or UK9_RS14915 | -
Arbutin 6-phosphate glucohydrolase | Arbutin 6-phosphate + H2O => D-Glucose 6-phosphate + Hydroquinone | cytosol | 3.2.1.86 | UK9_RS09805 or UK9_RS14915 or UK9_RS13775 or UK9_RS09800 | -
Arbutin 6-phosphate glucohydrolase | Arbutin 6-phosphate + H2O => beta-D-glucose 6-phosphate + Hydroquinone | cytosol | 3.2.1.86 | UK9_RS09800 or UK9_RS13775 or UK9_RS14915 or UK9_RS09805 | -
Acetyl Coenzyme A Synthetase | Acetate + ATP + CoA => Acetyl-CoA + AMP + Diphosphate | cytosol | 6.2.1.1 | - | -
pyruvate dehydrogenase (dihydrolipoamide) reversible | S-Acetyldihydrolipoamide + CoA <=> Acetyl-CoA + dihydrolipoamide | cytosol | 2.3.1.12 | UK9_RS06375 | -
pyruvate dehydrogenase (dihydrolipoamide dehydrogenase) | dihydrolipoamide + NAD+ => H+ + lipoamide + NADH | cytosol | 1.8.1.4 | UK9_RS06380 or UK9_RS14375 | -
alcohol dehydrogenase (ethanol) | Ethanol + NAD+ <=> Acetaldehyde + H+ + NADH | cytosol | 1.1.1.1, 1.1.1.71 | UK9_RS04530 or UK9_RS13800 | -
6-phospho-beta-glucosidase | 6-Phospho-beta-D-glucosyl-(1,4)-D-glucose + H2O => D-Glucose 6-phosphate + D-glucose | cytosol | 3.2.1.86 | UK9_RS13775 or UK9_RS14915 or UK9_RS09805 or UK9_RS09800 | -
aldose 1-epimerase (glucose), reversible | beta D-glucose <=> D-glucose | cytosol | 5.1.3.3 | UK9_RS14270 or UK9_RS05160 or UK9_RS05000 | -
Hexokinase (D-Glucose:ATP) | ATP + D-glucose => ADP + D-Glucose 6-phosphate + H+ | cytosol | 2.7.1.1, 2.7.1.2 | UK9_RS08620 | -
Enolase | D-Glycerate 2-phosphate <=> H2O + Phosphoenolpyruvate | cytosol | 4.2.1.11 | 1158644.3.2367_3.peg | -
Pyruvate Kinase | ADP + H+ + Phosphoenolpyruvate => ATP + Pyruvate | cytosol | 2.7.1.40 | 1158644.3.1209_36.peg | -
L-Lactate Dehydrogenase | L-lactate + NAD+ <=> H+ + NADH + Pyruvate | cytosol | 1.1.1.27 | UK9_RS17235 or UK9_RS07120 | -
fructose-1-phosphate kinase | ATP + D-Fructose 1-phosphate => ADP + D-Fructose 1,6-bisphosphate + H+ | cytosol | 2.7.1.56 | (UK9_RS09610 or UK9_RS05535 or UK9_RS08185) and (UK9_RS09575 or UK9_RS09610 or UK9_RS05535) | -
ATPD-glucose 6-phosphotransferase | ATP + beta D-glucose => ADP + beta-D-glucose 6-phosphate + H+ | cytosol | 2.7.1.1 | UK9_RS08620 | -
Phosphofructokinase | ATP + D-Tagatose 6-phosphate => ADP + H+ + D-Tagatose 1,6-biphosphate | cytosol | 2.7.1.11 | ((UK9_RS09610 or UK9_RS05535 or UK9_RS09575) and (UK9_RS05535 or UK9_RS09610 or UK9_RS08185)) or UK9_RS16645 | -
Phosphoglycerate Mutase | D-Glycerate 2-phosphate <=> 3-Phospho-D-glycerate | cytosol | 5.4.2.1, 5.4.2.11, 5.4.2.12 | 1158644.3.1914_33.peg or 1158644.3.69_33.peg or 1158644.3.879_33.peg | -

Genes: UK9_RS09800, UK9_RS14915, UK9_RS09805, UK9_RS13775, UK9_RS04530, UK9_RS13800, 1158644.3.2367_3.peg, 1158644.3.945_5.peg, 1158644.3.2400_9.peg, UK9_RS09610, UK9_RS05535, UK9_RS08185, UK9_RS09575, UK9_RS08780, UK9_RS14270, UK9_RS05160, UK9_RS05000, 1158644.3.1648_11.peg, 1158644.3.2370_11.peg, UK9_RS08620, UK9_RS17235, UK9_RS07120, UK9_RS06375, UK9_RS06380, UK9_RS14375, 1158644.3.1208_22.peg, UK9_RS16645, 1158644.3.2078_27.peg, 1158644.3.2369_30.peg, 1158644.3.1914_33.peg, 1158644.3.69_33.peg, 1158644.3.879_33.peg, UK9_RS09790, UK9_RS13190, UK9_RS14995, UK9_RS05005, UK9_RS10990, UK9_RS03630, 1158644.3.1209_36.peg, 1158644.3.2368_45.peg

Subsystem: Glycolysis/gluconeogenesis